Amino sugar and nucleotide sugar metabolism in Thermodesulfobacterium commune DSM 2178
Subsystem of KBase model GCF_000734015.1, a genome-scale metabolic model of Thermodesulfobacterium commune DSM 2178. It holds 9 reactions and 7 genes.
The model file names no subsystems; reactions are grouped by the subsystem or pathway that their identifiers have in BiGG, VMH, KEGG or MetaCyc, so a group may be only a fragment of its pathway.

- NADP + UDP-MurNAc <-> NADPH + H+ + UDP-N-acetylglucosamine enolpyruvate in the cytosol. UDP-N-acetylmuramate:NADP+ oxidoreductase (EC 1.1.1.158, 1.3.1.98), encoded by HL41_RS04615.
- UDP-N-acetylglucosamine + Phosphoenolpyruvate <-> Phosphate + UDP-N-acetylglucosamine enolpyruvate in the cytosol. Phosphoenolpyruvate:UDP-N-acetyl-D-glucosamine 1-carboxyvinyl-transferase (EC 2.5.1.7), encoded by HL41_RS06380.
- H2O + Chitobiose -> 2 N-Acetyl-D-glucosamine in the cytosol. chitobiose N-acetylglucosaminohydrolase (EC 3.2.1.52), encoded by HL41_RS06540.
- Acetyl-CoA + D-Glucosamine1-phosphate -> CoA + H+ + N-Acetyl-D-glucosamine1-phosphate in the cytosol. Acetyl-CoA:D-glucosamine-1-phosphate N-acetyltransferase (EC 2.3.1.157), encoded by HL41_RS07195.
- UTP + N-Acetyl-D-glucosamine1-phosphate <-> PPi + UDP-N-acetylglucosamine in the cytosol. UTP:N-acetyl-alpha-D-glucosamine-1-phosphate uridylyltransferase (EC 2.7.7.23), encoded by HL41_RS07195.
- H2O + UDP-N-acetylglucosamine -> UDP + N-Acetyl-D-mannosamine in the cytosol. UDP-N-acetyl-D-glucosamine 2-epimerase (EC 3.2.1.183, 5.1.3.14), encoded by HL41_RS06080.
- UDP-N-acetylglucosamine <-> UDP-N-acetyl-D-galactosamine in the cytosol. UDP-N-acetyl-D-glucosamine 4-epimerase (EC 5.1.3.2, 5.1.3.7), encoded by HL41_RS06200.
- UDP-N-acetylglucosamine <-> UDP-N-acetyl-D-mannosamine in the cytosol. UDP-N-acetyl-D-glucosamine 2-epimerase (EC 5.1.3.14), encoded by HL41_RS06080.
- D-Glucosamine1-phosphate <-> D-Glucosamine phosphate in the cytosol. D-Glucosamine 1-phosphate 1,6-phosphomutase (EC 5.4.2.10), encoded by HL41_RS02645.

Genes: HL41_RS06080, HL41_RS06200, HL41_RS04615, HL41_RS06380, HL41_RS06540, HL41_RS07195, HL41_RS02645